One subsystem of Diaphorobacter-nitroreducens (paromita98/RECONSTRUCTION-OF-GENOME-SCALE-METABOLIC-MODEL), a genome-scale metabolic model of Diaphorobacter nitroreducens: 6 reactions and 1 gene.

1. L-Tryptophan:2-oxoglutarate aminotransferase, EC 2.6.1.1, 2.6.1.57, 2.6.1.27
   2-Oxoglutarate + L-Tryptophan <-> L-Glutamate + Indolepyruvate  (cytosol)
   Genes: NZ_CP016278_1_1313498_1314667

2. 5-Hydroxy-L-tryptophan:2-oxoglutarate aminotransferase, EC 2.6.1.1, 2.6.1.57, 2.6.1.27
   2-Oxoglutarate + 5-Hydroxy-L-tryptophan <-> L-Glutamate + 5-Hydroxyindolepyruvate  (cytosol)
   Genes: NZ_CP016278_1_1313498_1314667

3. L-tyrosine carboxy-lyase (tyramine-forming), EC 4.1.1.28, 4.1.1.25
   H+ + L-Tyrosine -> CO2 + Tyramine  (cytosol)

4. L-Tyrosine,tetrahydrobiopterin:oxygen oxidoreductase (3-hydroxylating), EC 1.14.16.2
   O2 + L-Tyrosine + Tetrahydrobiopterin -> H2O + Dihydrobiopterin + L-Dopa  (cytosol)

5. 3,4-Dihydroxy-L-phenylalanine carboxy-lyase, EC 4.1.1.28, 4.1.1.25
   H+ + L-Dopa -> CO2 + Dopamine  (cytosol)

6. L-tyrosine,tetrahydrobiopterin:oxygen oxidoreductase(3-hydroxylating), EC 1.14.16.2
   O2 + L-Tyrosine + Tetrahydrobiopterin -> L-Dopa + 4a-Hydroxytetrahydrobiopterin  (cytosol)

Subsystem: (S)-reticuline biosynthesis I